Butirosin and neomycin biosynthesis in Legionella longbeachae serogroup 1 (strain NSW150)
Subsystem of Path2Models BMID000000140243, a genome-scale metabolic model of Legionella longbeachae serogroup 1 (strain NSW150). It holds 2 reactions and 2 genes.
The model assigns no subsystems; reactions are grouped by the KEGG pathway of their KEGG reaction, so a group may be only a fragment of its pathway. Arrows are two-way because the pipeline did not curate directions.

1. ATP:D-glucose 6-phosphotransferase, EC 2.7.1.1, 2.7.1.2
   H(+) + beta-D-glucose 6-phosphate(2-) + ADP <=> ATP + D-glucopyranose  (intracellular)
   Genes: glk

2. FMNH2:NADP+ oxidoreductase, EC 1.5.1.-, 1.5.1.29, 1.5.1.38, 1.5.1.39
   2 H(+) + flavin mononucleotide + NADPH <=> FMNH2 + NADP(+)  (intracellular)
   Genes: MetaCyc_GJAR_92_MONOMER

Genes: glk, MetaCyc_GJAR_92_MONOMER